Metabolism of xenobiotics by cytochrome P450 in Leptospira interrogans serovar Bataviae
Subsystem of 312175.13 (emmamglass/PATHGENN), a genome-scale metabolic model of Leptospira interrogans serovar Bataviae. It holds 20 reactions and 12 genes.
The model file names no subsystems; reactions are grouped by the subsystem or pathway that their identifiers have in BiGG, VMH, KEGG or MetaCyc, so a group may be only a fragment of its pathway.
Identifiers like lil:LA_0595 are KEGG genes, often of other species, which seem to stand in for this genome's matching genes.

1. glutathione-S-transferase, EC 2.5.1.18
   2,3-Epoxyaflatoxin B1 + GSH <-> Aflatoxin B1exo-8,9-epoxide-GSH  (cytosol)
   Genes: lil:LA_0595 or lil:LA_2623 or rsm:CMR15_20106 or rso:RSc0992 or sjp:SJA_C1-19860 or pmt:PMT_1961

2. 1,1-Dichloroethylene-Epoxide:Glutathione S-(Chloroepoxyethyl)Transferase [2-(S-Glutathionyl)Acetyl-Chloride-Forming], EC 2.5.1.18
   2,2-Dichlorooxirane + GSH <-> 2-(S-Glutathionyl)acetyl chloride + Cl- + H+  (cytosol)
   Genes: lil:LA_0595 or lil:LA_2623 or rsm:CMR15_20106 or rso:RSc0992 or sjp:SJA_C1-19860 or pmt:PMT_1961

3. Trichloroethene:Glutathione S-(1,2-Dichlorovinyl)Transferase, EC 2.5.1.18
   TCE + GSH <-> DCVG + H+ + Cl-  (cytosol)
   Genes: lil:LA_0595 or lil:LA_2623 or rsm:CMR15_20106 or rso:RSc0992 or sjp:SJA_C1-19860 or pmt:PMT_1961

4. 2-(S-Glutathionyl)Acetyl-Chloride:Glutathione 2-(S-Glutathionyl)Acetyltransferase, EC 2.5.1.18
   GSH + 2-(S-Glutathionyl)acetyl chloride <-> 2-(S-Glutathionyl)acetyl glutathione + H+ + Cl-  (cytosol)
   Genes: lil:LA_0595 or lil:LA_2623 or rsm:CMR15_20106 or rso:RSc0992 or sjp:SJA_C1-19860 or pmt:PMT_1961

5. Chloroacetyl-Chloride:Glutathione S-Chloroacetyltransferase, EC 2.5.1.18
   Chloroacetyl chloride + GSH <-> S-(2-Chloroacetyl)glutathione + H+ + Cl-  (cytosol)
   Genes: lil:LA_0595 or lil:LA_2623 or rsm:CMR15_20106 or rso:RSc0992 or sjp:SJA_C1-19860 or pmt:PMT_1961

6. 1-Nitro-5-Hydroxy-6-Glutathionyl-5,6-Dihydronaphthalene Glutathione-Lyase (Epoxide-Forming), EC 2.5.1.18
   1-Nitronaphthalene-5,6-oxide + GSH <-> 1-Nitro-5-hydroxy-6-glutathionyl-5,6-dihydronaphthalene  (cytosol)
   Genes: lil:LA_0595 or lil:LA_2623 or rsm:CMR15_20106 or rso:RSc0992 or sjp:SJA_C1-19860 or pmt:PMT_1961

7. 1-Nitro-7-Hydroxy-8-Glutathionyl-7,8-Dihydronaphthalene Glutathione-Lyase (Epoxide-Forming), EC 2.5.1.18
   1-Nitronaphthalene-7,8-oxide + GSH <-> 1-Nitro-7-hydroxy-8-glutathionyl-7,8-dihydronaphthalene  (cytosol)
   Genes: lil:LA_0595 or lil:LA_2623 or rsm:CMR15_20106 or rso:RSc0992 or sjp:SJA_C1-19860 or pmt:PMT_1961

8. 2,3-Dihydro-2-S-Glutathionyl-3-Hydroxy Bromobenzene Glutathione-Lyase (Epoxide-Forming), EC 2.5.1.18
   Bromobenzene-2,3-oxide + GSH <-> 2,3-Dihydro-2-S-glutathionyl-3-hydroxy bromobenzene  (cytosol)
   Genes: lil:LA_0595 or lil:LA_2623 or rsm:CMR15_20106 or rso:RSc0992 or sjp:SJA_C1-19860 or pmt:PMT_1961

9. 7,8-dihydro-7-hydroxy-8-S-glutathionyl-benzo[a]pyrene hydrolase, EC 2.5.1.18
   Benzo[a]pyrene-cis-7,8-dihydrodiol + GSH <-> 7,8-Dihydro-7-hydroxy-8-S-glutathionyl-benzo[a]pyrene + H2O  (cytosol)
   Genes: lil:LA_0595 or lil:LA_2623 or rsm:CMR15_20106 or rso:RSc0992 or sjp:SJA_C1-19860 or pmt:PMT_1961

10. (1S)-Hydroxy-(2S)-Glutathionyl-1,2-Dihydronaphthalene Glutathione-Lyase (Epoxide-Forming), EC 2.5.1.18
   (1S,2R)-Naphthalene epoxide + GSH <-> (1S)-Hydroxy-(2S)-glutathionyl-1,2-dihydronaphthalene  (cytosol)
   Genes: lil:LA_0595 or lil:LA_2623 or rsm:CMR15_20106 or rso:RSc0992 or sjp:SJA_C1-19860 or pmt:PMT_1961

11. S-(2,2-Dichloro-1-Hydroxy)Ethyl-Glutathione 2,2-Dichloroacetaldehyde-Lyase (Glutathione-Forming), EC 2.5.1.18
   2,2-Dichloroacetaldehyde + GSH <-> S-(2,2-Dichloro-1-hydroxy)ethyl glutathione  (cytosol)
   Genes: lil:LA_0595 or lil:LA_2623 or rsm:CMR15_20106 or rso:RSc0992 or sjp:SJA_C1-19860 or pmt:PMT_1961

12. 4,5-Dihydro-4-Hydroxy-5-S-Glutathionyl-Benzo[A]Pyrene Glutathione-Lyase (Epoxide-Forming), EC 2.5.1.18
   Benzo[a]pyrene-4,5-oxide + GSH <-> 4,5-Dihydro-4-hydroxy-5-S-glutathionyl-benzo[a]pyrene  (cytosol)
   Genes: lil:LA_0595 or lil:LA_2623 or rsm:CMR15_20106 or rso:RSc0992 or sjp:SJA_C1-19860 or pmt:PMT_1961

13. 2-Bromoacetaldehyde:Glutathione S-(Formylmethyl)Transferase, EC 2.5.1.18
   2-Bromoacetaldehyde + GSH <-> HBr + S-(Formylmethyl)glutathione + H+  (cytosol)
   Genes: lil:LA_0595 or lil:LA_2623 or rsm:CMR15_20106 or rso:RSc0992 or sjp:SJA_C1-19860 or pmt:PMT_1961

14. 1,2-Dibromoethane:Glutathione Ethylenetransferase, EC 2.5.1.18
   1,2-Dibromoethane + GSH <-> Glutathione episulfonium ion + H+ + 2 HBr  (cytosol)
   Genes: lil:LA_0595 or lil:LA_2623 or rsm:CMR15_20106 or rso:RSc0992 or sjp:SJA_C1-19860 or pmt:PMT_1961

15. (1R)-Glutathionyl-(2R)-Hydroxy-1,2-Dihydronaphthalene Glutathione-Lyase (Epoxide-Forming), EC 2.5.1.18
   GSH + (1S,2R)-Naphthalene epoxide <-> (1R)-Glutathionyl-(2R)-hydroxy-1,2-dihydronaphthalene  (cytosol)
   Genes: lil:LA_0595 or lil:LA_2623 or rsm:CMR15_20106 or rso:RSc0992 or sjp:SJA_C1-19860 or pmt:PMT_1961

16. 3,4-Dihydro-3-Hydroxy-4-S-Glutathionyl Bromobenzene Glutathione-Lyase (Epoxide-Forming), EC 2.5.1.18
   Bromobenzene-3,4-oxide + GSH <-> 3,4-Dihydro-3-hydroxy-4-S-glutathionyl bromobenzene  (cytosol)
   Genes: lil:LA_0595 or lil:LA_2623 or rsm:CMR15_20106 or rso:RSc0992 or sjp:SJA_C1-19860 or pmt:PMT_1961

17. 1-Nitro-5-Glutathionyl-6-Hydroxy-5,6-Dihydronaphthalene Glutathione-Lyase (Epoxide-Forming), EC 2.5.1.18
   GSH + 1-Nitronaphthalene-5,6-oxide <-> 1-Nitro-5-glutathionyl-6-hydroxy-5,6-dihydronaphthalene  (cytosol)
   Genes: lil:LA_0595 or lil:LA_2623 or rsm:CMR15_20106 or rso:RSc0992 or sjp:SJA_C1-19860 or pmt:PMT_1961

18. (1R)-Hydroxy-(2R)-Glutathionyl-1,2-Dihydronaphthalene Glutathione-Lyase (Epoxide-Forming), EC 2.5.1.18
   (1R,2S)-Naphthalene epoxide + GSH <-> (1R)-Hydroxy-(2R)-glutathionyl-1,2-dihydronaphthalene  (cytosol)
   Genes: lil:LA_0595 or lil:LA_2623 or rsm:CMR15_20106 or rso:RSc0992 or sjp:SJA_C1-19860 or pmt:PMT_1961

19. 1-Nitro-7-Glutathionyl-8-Hydroxy-7,8-Dihydronaphthalene Glutathione-Lyase (Epoxide-Forming), EC 2.5.1.18
   GSH + 1-Nitronaphthalene-7,8-oxide <-> 1-Nitro-7-glutathionyl-8-hydroxy-7,8-dihydronaphthalene  (cytosol)
   Genes: lil:LA_0595 or lil:LA_2623 or rsm:CMR15_20106 or rso:RSc0992 or sjp:SJA_C1-19860 or pmt:PMT_1961

20. Trichloroethanol:NAD+ oxidoreductase, EC 1.1.1.1
   Chloral hydrate + NADH + H+ <-> Trichloroethanol + H2O + NAD  (cytosol)
   Genes: lil:LA_0325 or lic:LIC_11357 or bxe:Bxe_C1266 or lic:LIC_11586 or tpe:Tpen_1516 or lil:LA_3354

Genes: lil:LA_0595, lil:LA_2623, rsm:CMR15_20106, rso:RSc0992, sjp:SJA_C1-19860, pmt:PMT_1961, lil:LA_0325, lic:LIC_11357, bxe:Bxe_C1266, lic:LIC_11586, tpe:Tpen_1516, lil:LA_3354